Nicotinate and nicotinamide metabolism in Porphyromonas gingivalis ATCC 33277
Subsystem of 431947.7 (emmamglass/PATHGENN), a genome-scale metabolic model of Porphyromonas gingivalis ATCC 33277. It holds 16 reactions and 17 genes.
The model file names no subsystems; reactions are grouped by the subsystem or pathway that their identifiers have in BiGG, VMH, KEGG or MetaCyc, so a group may be only a fragment of its pathway.
Identifiers like pgn:PGN_0670 are KEGG genes, often of other species, which seem to stand in for this genome's matching genes.

1. Rxnbwi-19.X (rxn38696_c), EC 2.7.1.23
   ATP + NAD <=> NADP + ADP + H+  (cytosol)
   Genes: pgn:PGN_0670

2. Nad(P)(+) Transhydrogenase (B-Specific) (rxn32580_c), EC 1.6.1.1, 1.6.1.2, 1.6.1.3
   NAD + NADPH <=> NADH + NADP  (cytosol)
   Genes: pgn:PGN_1120 or pgn:PGN_1121 or pgn:PGN_1122

3. L-Aspartate Oxidase (rxn20003_c), EC 1.4.3.16
   O2 + L-Aspartate => H2O2 + Iminoaspartate  (cytosol)
   Genes: pgn:PGN_0535

4. Quinolinate Synthase (rxn20661_c), EC 2.5.1.72
   Glycerone-phosphate + Iminoaspartate => Quinolinate + 2 H2O + Phosphate + H+  (cytosol)
   Genes: saga:M5M_19155 or pgi:PG_1578

5. NAD diphosphatase (rxn38181_c), EC 3.6.1.22, 3.6.1.9
   H2O + NAD => AMP + 2 H+ + Nicotinamide ribonucleotide  (cytosol)
   Genes: pbt:ING2E5B_0323

6. Nicotinamide-D-ribonucleotide amidohydrolase (rxn01669_c), EC 3.5.1.42
   Nicotinamide ribonucleotide + H2O <=> Nicotinate ribonucleotide + NH3  (cytosol)
   Genes: pgn:PGN_0392

7. Nicotinate D-ribonucleotide phosphohydrolase (rxn02400_c), EC 3.1.3.5
   H2O + Nicotinate ribonucleotide => Nicotinate D-ribonucleoside + Phosphate  (cytosol)
   Genes: bxy:BXY_10430 or pgi:PG_2163 or csh:Closa_3590

8. Nicotinate D-ribonucleoside:orthophosphate ribosyltransferase (rxn01647_c), EC 2.4.2.1
   Nicotinate D-ribonucleoside + Phosphate <=> H+ + Niacin + Ribose 1-phosphate  (cytosol)
   Genes: pgi:PG_0558

9. Nicotinamidase (rxn38280_c), EC 3.5.1.19, 3.5.1.4
   Nicotinamide + H2O <=> Niacin + NH3  (cytosol)
   Genes: pgn:PGN_0714

10. Nicotinate Phosphoribosyltransferase (rxn31946_c), EC 2.4.2.11
   PPi + Nicotinate ribonucleotide <=> PRPP + Niacin  (cytosol)
   Genes: pgn:PGN_2006

11. N-Ribosylnicotinamide:orthophosphate ribosyltransferase (rxn01646_c), EC 2.4.2.1
   Phosphate + N-Ribosylnicotinamide <=> H+ + Nicotinamide + Ribose 1-phosphate  (cytosol)
   Genes: pgi:PG_0558

12. Atp:Nicotinamide-Nucleotide Adenylyltransferase, Nucleus (rxn35310_c), EC 2.7.7.1, 2.7.7.18
   ATP + Nicotinate ribonucleotide => PPi + Deamido-NAD  (cytosol)
   Genes: pgn:PGN_2007

13. Nad(+) Synthase (Glutamine-Hydrolysing) (rxn33083_c), EC 6.3.5.1
   Deamido-NAD + H2O + ATP + L-Glutamine => NAD + PPi + AMP + L-Glutamate + 2 H+  (cytosol)
   Genes: pgn:PGN_1441

14. Deamino-NAD+ nucleotidohydrolase (rxn02154_c), EC 3.6.1.22, 3.6.1.9
   H2O + Deamido-NAD <=> AMP + 2 H+ + Nicotinate ribonucleotide  (cytosol)
   Genes: pbt:ING2E5B_0323

15. Nicotinamide ribonucleotide phosphohydrolase (rxn30860_c), EC 3.1.3.5
   H2O + Nicotinamide ribonucleotide <=> N-Ribosylnicotinamide + Phosphate  (cytosol)
   Genes: bxy:BXY_10430 or pgi:PG_2163 or csh:Closa_3590

16. Atp:Nicotinamide-Nucleotide Adenylyltransferase, Nucleus (rxn35311_c), EC 2.7.7.1, 2.7.7.18
   ATP + Nicotinamide ribonucleotide <=> NAD + PPi  (cytosol)
   Genes: pgn:PGN_2007

Genes: saga:M5M_19155, pgi:PG_1578, pgn:PGN_0714, pgn:PGN_0392, pgn:PGN_0670, bxy:BXY_10430, pgi:PG_2163, csh:Closa_3590, pgn:PGN_1441, pgn:PGN_2007, pgn:PGN_2006, pgi:PG_0558, pgn:PGN_1120, pgn:PGN_1121, pgn:PGN_1122, pgn:PGN_0535, pbt:ING2E5B_0323